Cardiolipin Biosynthesis CL(18:0/20:3(11Z,14Z,17Z)/16:1(9Z)/14:0) (SMP0290675)

Organism: Mus musculus
Category: Metabolite Pathway / Metabolic

Summary
Cardiolipin (CL) is an important component of the inner mitochondrial membrane where it constitutes about 20% of the total lipid composition. It is essential for the optimal function of numerous enzymes that are involved in mitochondrial energy metabolism (Wikipedia). Cardiolipin biosynthesis occurs mainly in the mitochondria, but there also exists an alternative synthesis route for CDP-diacylglycerol that takes place in the endoplasmic reticulum. This second route may supplement this pathway. All membrane-localized enzymes are coloured dark green in the image. First, dihydroxyacetone phosphate (or glycerone phosphate) from glycolysis is used by the cytosolic enzyme glycerol-3-phosphate dehydrogenase [NAD(+)] to synthesize sn-glycerol 3-phosphate. Second, the mitochondrial outer membrane enzyme glycerol-3-phosphate acyltransferase esterifies an acyl-group to the sn-1 position of sn-glycerol 3-phosphate to form 1-acyl-sn-glycerol 3-phosphate (lysophosphatidic acid or LPA). Third, the enzyme 1-acyl-sn-glycerol-3-phosphate acyltransferase converts LPA into phosphatidic acid (PA or 1,2-diacyl-sn-glycerol 3-phosphate) by esterifying an acyl-group to the sn-2 position of the glycerol backbone. PA is then transferred to the inner mitochondrial membrane to continue cardiolipin synthesis. Fourth, magnesium-dependent phosphatidate cytidylyltransferase catalyzes the conversion of PA into CDP-diacylglycerol. Fifth, CDP-diacylglycerol--glycerol-3-phosphate 3-phosphatidyltransferase synthesizes phosphatidylglycerophosphate (PGP). Sixth, phosphatidylglycerophosphatase and protein-tyrosine phosphatase dephosphorylates PGP to form phosphatidylglycerol (PG). Last, cardiolipin synthase catalyzes the synthesis of cardiolipin by transferring a phosphatidyl group from a second CDP-diacylglycerol to PG. It requires a divalent metal cation cofactor.

Proteins
Glycerol-3-phosphate dehydrogenase [NAD(+)], cytoplasmic (Gpd1, P13707); Glycerol-3-phosphate dehydrogenase [NAD(+)], cytoplasmic (Gpd1, Q5DTS5); 1-Acyl-sn-glycerol-3-phosphate acyltransferase epsilon (Agpat5, Q9D1E8); 1-acyl-sn-glycerol-3-phosphate acyltransferase epsilon (Agpat5, Q8CGN6); Phosphatidate cytidylyltransferase 2 (Cds2, Q99L43); Phosphatidate cytidylyltransferase 2 (Cds2, Q6NSU1); CDP-diacylglycerol--glycerol-3-phosphate 3-phosphatidyltransferase, mitochondrial (Pgs1, Q8BHF7); CDP-diacylglycerol--glycerol-3-phosphate 3-phosphatidyltransferase, mitochondrial (Pgs1, Q8R4R7); Phosphatidylglycerophosphatase and protein-tyrosine phosphatase 1 (Ptpmt1, Q66GT5); Phosphatidylglycerophosphatase and protein-tyrosine phosphatase 1 (Ptpmt1, Q9D622); Glycerol-3-phosphate acyltransferase; Cardiolipin synthase

Genes in the diagram
Gpam, Crls1

Metabolites
CDP-DG(16:1(9Z)/14:0); Coenzyme A; Cytidine monophosphate; Cytidine triphosphate; Dihydroxyacetone phosphate; Eicosatrienoyl-CoA; Glycerol 3-phosphate; Heptadecanoyl-CoA; Hydrogen Ion; LysoPA(18:0/0:0); NAD; NADH; PG(16:0/16:0); Phosphate; Pyrophosphate; Water

Reactions among these elements
1. Dihydroxyacetone phosphate + NADH => Glycerol 3-phosphate + NAD; catalyst: Glycerol-3-phosphate dehydrogenase [NAD(+)], cytoplasmic (Gpd1)

References
PMID 3027100, PMID 3755721, PMID 3015943, PMID 1721057, PMID 16682971, PMID 16141072